GCA_000024945.1 (dienerlab/2026_strain_course): heterolactic fermentation
Organism: an organism or community that the file does not name
42 reactions and 14 genes.

reaction | equation | compartment | EC | gene rule | PMID
acetyl-CoA:phosphate acetyltransferase | Phosphate + Acetyl-CoA ⇌ CoA + Acetylphosphate | cytosol | 2.3.1.8 | CP001820_1_1718 | -
2-phospho-D-glycerate hydro-lyase (phosphoenolpyruvate-forming) | 2-Phospho-D-glycerate ⇌ H2O + Phosphoenolpyruvate | cytosol | 4.2.1.11 | CP001820_1_1087 | -
ATP:pyruvate 2-O-phosphotransferase | H+ + ADP + Phosphoenolpyruvate → Pyruvate + ATP | cytosol | 2.7.1.40 | CP001820_1_1407 | -
(S)-Lactate:NAD+ oxidoreductase | NAD + L-Lactate ⇌ H+ + Pyruvate + NADH | cytosol | 1.1.1.27 | CP001820_1_1653 or CP001820_1_1654 or CP001820_1_499 | -
GTP:pyruvate 2-O-phosphotransferase | H+ + Phosphoenolpyruvate + GDP → Pyruvate + GTP | cytosol | 2.7.1.40 | CP001820_1_1407 | -
CTP:pyruvate 2-O-phosphotransferase | H+ + Phosphoenolpyruvate + CDP → Pyruvate + CTP | cytosol | 2.7.1.40 | CP001820_1_1407 | -
UTP:pyruvate 2-O-phosphotransferase | H+ + UDP + Phosphoenolpyruvate → Pyruvate + UTP | cytosol | 2.7.1.40 | CP001820_1_1407 | -
ITP:pyruvate 2-O-phosphotransferase | H+ + Phosphoenolpyruvate + IDP → Pyruvate + ITP | cytosol | 2.7.1.40 | CP001820_1_1407 | -
dATP:pyruvate 2-O-phosphotransferase | H+ + Phosphoenolpyruvate + dADP → Pyruvate + dATP | cytosol | 2.7.1.40 | CP001820_1_1407 | -
dGTP:pyruvate 2-O-phosphotransferase | H+ + Phosphoenolpyruvate + dGDP → Pyruvate + dGTP | cytosol | 2.7.1.40 | CP001820_1_1407 | -
NTP:pyruvate O2-phosphotransferase | H+ + Phosphoenolpyruvate + NDP → Pyruvate + NTP | cytosol | 2.7.1.40 | CP001820_1_1407 | -
Ethanol:NAD+ oxidoreductase | NAD + Ethanol ⇌ H+ + NADH + Acetaldehyde | cytosol | 1.1.1.1 | CP001820_1_1774 | -
D-glucose-6-phosphate aldose-ketose-isomerase | D-glucose-6-phosphate ⇌ D-fructose-6-phosphate | cytosol | 5.3.1.9 | CP001820_1_660 | -
beta-D-Glucose 6-phosphate ketol-isomerase | beta-D-Glucose 6-phosphate ⇌ D-fructose-6-phosphate | cytosol | 5.3.1.9 | CP001820_1_660 | -
Glycerol:NAD+ oxidoreductase | NAD + Glycerol ⇌ H+ + NADH + D-Glyceraldehyde | cytosol | 1.1.1.21 | CP001820_1_1644 or CP001820_1_1774 or CP001820_1_180 | -
D-Glyceraldehyde-3-phosphate:NAD+ oxidoreductase(phosphorylating) | Phosphate + NAD + Glyceraldehyde3-phosphate ⇌ H+ + NADH + 1,3-Bisphospho-D-glycerate | cytosol | 1.2.1.12 | CP001820_1_1091 | -
ATP:3-phospho-D-glycerate 1-phosphotransferase | ATP + 3-Phosphoglycerate ⇌ ADP + 1,3-Bisphospho-D-glycerate | cytosol | 2.7.2.3 | CP001820_1_1090 | -
3-phospho-D-glycerate 1,2-phosphomutase | H+ + 1,3-Bisphospho-D-glycerate → DPG | cytosol | 5.4.2.11 | - | -
2,3-bisphospho-D-glycerate 2-phosphohydrolase | H2O + DPG → Phosphate + 2 H+ + 3-Phosphoglycerate | cytosol | 5.4.2.11 | - | -
2-Phospho-D-glycerate 2,3-phosphomutase | 2-Phospho-D-glycerate ⇌ 3-Phosphoglycerate | cytosol | 5.4.2.12 | CP001820_1_1088 | -
D-Ribulose-5-phosphate 3-epimerase | D-Ribulose5-phosphate ⇌ D-Xylulose5-phosphate | cytosol | 5.1.3.1 | CP001820_1_856 | -
Retinol:NAD+ oxidoreductase | NAD + Retinol ⇌ H+ + NADH + Retinal | cytosol | 1.1.1.1 | CP001820_1_1774 | -
(R)-Mevalonate:NAD+ oxidoreductase | NADH + Mevaldate → NAD + Mevalonic acid | cytosol | 1.1.1.1 | CP001820_1_1774 | -
Propane-1,3-diol:NAD+ 1-oxidoreductase | H+ + NADH + Propanal ⇌ NAD + Optal | cytosol | 1.1.1.1 | CP001820_1_1774 | -
Phenylethylalcohol:NAD+ oxidoreductase | NAD + 2-phenylethanol ⇌ H+ + NADH + alpha-Tolualdehyde | cytosol | 1.1.1.1 | CP001820_1_1774 | -
alpha-D-Glucose 6-phosphate ketol-isomerase | D-glucose-6-phosphate ⇌ beta-D-Glucose 6-phosphate | cytosol | 5.3.1.9 | CP001820_1_660 | -
3-Mercaptolactate:NAD+ oxidoreductase | NAD + 3-Mercaptolactate ⇌ H+ + NADH + Mercaptopyruvate | cytosol | 1.1.1.27 | CP001820_1_1653 or CP001820_1_1654 or CP001820_1_499 | -
3-Phospho-D-erythronate hydro-lyase | 3-Phospho-D-erythronate ⇌ H2O + Phosphoenol-4-deoxy-3-tetrulosonate | cytosol | 4.2.1.11 | CP001820_1_1087 | -
4-Hydroxyphenylethanol:NAD+ oxidoreductase | NAD + Tyrosol ⇌ H+ + NADH + 4-Hydroxyphenylacetaldehyde | cytosol | 1.1.1.1 | CP001820_1_1774 | -
rxn03282 | NAD + 5beta-Cholestane-3alpha,7alpha,26-triol ⇌ H+ + NADH + 3alpha,7alpha-Dihydroxy-5beta-cholestan-26-al | cytosol | 1.1.1.1 | CP001820_1_1774 | -
3,4-Dihydroxyphenylethyleneglycol:NAD+ oxidoreductase | NAD + 3,4-Dihydroxyphenylethyleneglycol ⇌ H+ + NADH + 3,4-Dihydroxymandelaldehyde | cytosol | 1.1.1.1 | CP001820_1_1774 | -
3-Methylbutanol:NAD(P) oxidoreductase | NAD + Isoamyl alcohol ⇌ H+ + NADH + 3-Methylbutanal | cytosol | 1.1.1.1 | CP001820_1_1774 | -
1-hydroxymethylnaphthalene:NAD+ oxidoreductase | NAD + 1-Naphthalenemethanol ⇌ H+ + NADH + 1-Naphthaldehyde | cytosol | 1.1.1.1 | CP001820_1_1774 | -
(2-naphthyl)methanol:NAD+ oxidoreductase | NAD + (2-Naphthyl)methanol ⇌ H+ + NADH + 2-Naphthaldehyde | cytosol | 1.1.1.1 | CP001820_1_1774 | -
Trichloroethanol:NAD+ oxidoreductase | H+ + NADH + Chloral hydrate → H2O + NAD + Trichloroethanol | cytosol | 1.1.1.1 | CP001820_1_1774 | -
alcophosphamide:NAD+ oxidoreductase | H+ + NADH + Aldophosphamide ⇌ NAD + Alcophosphamide | cytosol | 1.1.1.1 | CP001820_1_1774 | -
2-phenyl-1,3-propanediol monocarbamate:NAD+ oxidoreductase | NAD + 2-Phenyl-1,3-propanediol monocarbamate ⇌ H+ + NADH + 3-Carbamoyl-2-phenylpropionaldehyde | cytosol | 1.1.1.1 | CP001820_1_1774 | -
4-hydroxy-5-phenyltetrahydro-1,3-oxazin-2-one:NAD+ oxidoreductase | NAD + 4-Hydroxy-5-phenyltetrahydro-1,3-oxazin-2-one ⇌ H+ + NADH + 5-Phenyl-1,3-oxazinane-2,4-dione | cytosol | 1.1.1.1 | CP001820_1_1774 | -
trans-3-Chloro-2-propene-1-ol:NAD+ oxidoreductase | NAD + trans-3-Chloro-2-propene-1-ol ⇌ H+ + NADH + 3-Chloroallyl aldehyde | cytosol | 1.1.1.1 | CP001820_1_1774 | -
cis-3-Chloro-2-propene-1-ol:NAD+ oxidoreductase | NAD + cis-3-Chloro-2-propene-1-ol ⇌ H+ + NADH + cis-3-Chloroallyl aldehyde | cytosol | 1.1.1.1 | CP001820_1_1774 | -
alpha-D-Glucose 6-phosphate ketol-isomerase | 6-O-phosphonato-alpha-D-glucopyranose ⇌ 6-O-phosphonato-beta-D-fructofuranose | cytosol | 5.3.1.9 | CP001820_1_660 | -
Ribulose Phosphate 3 Epimerase | L-ribulose-5-phosphate ⇌ L-Xylulose 5-phosphate | cytosol | 5.1.3.1 | CP001820_1_856 | -